One subsystem of AGORA2 Enterococcus faecium E1039, a genome-scale metabolic model of Enterococcus faecium E1039, version 2.01: 17 reactions and 24 genes.

1. 5-deoxyadenosine nuclosidase
   5-Deoxyadenosine + H2O => 5-deoxyribose + Adenine  (cytosol)

2. Agmantine deiminase, EC 3.5.3.12
   agmatinium(2+) + H2O => N-Carbamoylputrescine + Ammonium  (cytosol)
   Genes: WP_050397506.1 or EFME1039_RS05835

3. L-Arginine:glycine amidinotransferase
   4-Aminobutanoate + L-arginine <=> 4-Guanidinobutanoate + Ornithine  (cytosol)
   Genes: EFME1039_RS12345

4. ornithine cyclodeaminase, EC 4.3.1.12
   Ornithine => Ammonium + L-proline  (cytosol)
   Genes: 645663.4.460.peg

5. L-ProlineNADP+ 5-oxidoreductase, EC 1.5.1.2
   NADP+ + L-proline <=> 1-Pyrroline-5-carboxylate + 2 H+ + NADPH  (cytosol)
   Genes: EFME1039_RS08435 or WP_002318848.1

6. L-ProlineNAD+ 5-Oxidoreductase, EC 1.5.1.2, 1.5.99.8
   NAD+ + L-proline => 1-Pyrroline-5-carboxylate + 2 H+ + NADH  (cytosol)
   Genes: EFME1039_RS08435 or WP_002318848.1

7. ornithine transacetylase, EC 2.3.1.35
   N(2)-acetyl-L-ornithine + L-glutamate <=> N-acetyl-L-glutamate(2-) + Ornithine  (cytosol)
   Genes: 645663.4.2356_17.peg

8. Arginine deiminase, EC 3.5.3.6
   L-arginine + H2O => L-citrulline + Ammonium  (cytosol)
   Genes: (EFME1039_RS09945 or arcA) or (arcA or EFME1039_RS09945)

9. Carbamate kinase, EC 2.7.2.2
   ATP + CO2 + Ammonium <=> ADP + Carbamoyl phosphate + 2 H+  (cytosol)
   Genes: EFME1039_RS12235 or EFME1039_RS09955 or WP_002319284.1 or WP_002319001.1

10. N-acetylornithine carbamoyltransferase, EC 2.1.3.9
   N(2)-acetyl-L-ornithine + Carbamoyl phosphate => N-Acetyl-L-citrulline + phosphate  (cytosol)
   Genes: EFME1039_RS07485 or WP_002318737.1

11. L-Erythro-4-Hydroxyglutamate:2-Oxoglutarate Aminotransferase, EC 2.6.1.1
   2-Oxoglutarate + erythro-4-hydroxy-L-glutamate(1-) => 4-hydroxy-2-oxoglutarate(2-) + L-glutamate  (cytosol)
   Genes: EFME1039_RS09160 or EFME1039_RS05895 or EFME1039_RS08925 or WP_002305679.1

12. glutamate 5-kinase, EC 2.7.2.11
   ATP + L-glutamate => ADP + L-Glutamate 5-phosphate  (cytosol)
   Genes: 645663.4.960.peg

13. Glutamate-5-semialdehyde dehydrogenase, reversible, EC 1.2.1.41
   L-Glutamate 5-phosphate + H+ + NADPH <=> L-Glutamate 5-semialdehyde + NADP+ + phosphate  (cytosol)
   Genes: 645663.4.959.peg

14. gamma-glutamyl-gamma aminobutyric acid dehydrogenase, EC 1.2.1.-
   gamma-glutamyl-gamma-butyraldehyde + H2O + NADP+ <=> gamma-glutamyl-gamma aminobutyric acid + 2 H+ + NADPH  (cytosol)
   Genes: E6A31_RS02070 or EFME1039_RS12425

15. Gamma-glutamyl-gamma aminobutyric acid dehydrogenase, NAD, EC 1.2.1.-
   gamma-glutamyl-gamma-butyraldehyde + H2O + NAD+ <=> gamma-glutamyl-gamma aminobutyric acid + 2 H+ + NADH  (cytosol)
   Genes: EFME1039_RS12425 or E6A31_RS02070

16. methylthioadenosine nucleosidase, EC 3.2.2.16
   5-Methylthioadenosine + H2O => 5-Methylthio-D-ribose + Adenine  (cytosol)
   Genes: EFME1039_RS05375 and EFME1039_RS05375

17. Succinylarginine dihydrolase, EC 2.6.1.69
   2 H2O + 2 H+ + N2-Succinyl-L-arginine => CO2 + 2 Ammonium + N2-Succinyl-L-ornithine  (cytosol)
   Genes: arcA or EFME1039_RS09945

Subsystem: Arginine and proline metabolism